One subsystem of Path2Models BMID000000142845, a genome-scale metabolic model of Marinobacter adhaerens (strain HP15): 4 reactions and 12 genes.
The model assigns no subsystems; reactions are grouped by the KEGG pathway of their KEGG reaction, so a group may be only a fragment of its pathway. Arrows are two-way because the pipeline did not curate directions.

1. (S)-3-Hydroxybutanoyl-CoA hydro-lyase, EC 4.2.1.-, 4.2.1.116, 4.2.1.17, 4.2.1.55
   H2O + crotonoyl-CoA(4-) <=> (S)-3-hydroxybutanoyl-CoA(4-)  (intracellular)
   Genes: HP15_1232 or HP15_1512 or HP15_2717 or HP15_4082 or HP15_864
   KEGG R03026

2. 4-Nitrophenyl phosphate phosphohydrolase, EC 3.1.3.1, 3.1.3.2, 3.1.3.41
   H2O + 4-nitrophenyl phosphate <=> H(+) + 4-nitrophenolate + phosphate  (intracellular)
   Genes: HP15_3367 or HP15_p187g114
   KEGG R03024

3. Benzoyl phosphate phosphohydrolase, EC 3.6.1.7
   H2O + Benzoyl phosphate <=> 2 H(+) + benzoate + phosphate  (intracellular)
   Genes: HP15_1557
   KEGG R01421

4. Acylamide aminohydrolase, EC 3.5.1.13, 3.5.1.4, 3.5.5.1
   H2O + benzamide <=> NH4(+) + benzoate  (intracellular)
   Genes: HP15_1023 or HP15_2343 or HP15_3653 or HP15_3893
   KEGG R05590

Subsystem: Aminobenzoate degradation